SRR9222073.asm1 (Gibbons-Lab/2021_microbiome_course_data): Exchange and demand reactions
Organism: an organism or community that the file does not name
281 reactions.

Boundary reactions, cytosol, leaves the system: 2-Octaprenyl-6-hydroxyphenol; Molybdate; Siroheme.

Boundary reactions, extracellular space, both ways: 1,4-alpha-D-glucan; 2',3'-Cyclic AMP; 2',3'-Cyclic CMP; 2',3'-Cyclic GMP; 2',3'-Cyclic UMP; 2,5-diketo-D-gluconate; 2-Aminoethylphosphonate; 2-Dehydro-3-deoxy-D-gluconate; 2 Hydroxymethyl phenol; N 2 methyl 3 5 dinitrophenyl 4 methyl 3 5 dinitroaniline; 2 methylpropanoic acid; 2-Oxobutanoate; 2-Phosphoglycolate; N N bis 3 5 dinitrotolyl amine; 3 CMP; 3 methylbutanoic acid; 3 UMP; 4-Aminobutanoate; 4-aminobenzoyl-glutamate; 4-Amino-5-hydroxymethyl-2-methylpyrimidine; 4-Hydroxy-benzyl alcohol; Trans 4 Hydroxy L proline; 5'-deoxyribose; 5-Methylcytosine; L-alanine-L-glutamate; L-Cysteate; 4-aminobenzoate-glutamate; L Arabinitol; Acetate; Acetoacetate; Acetaldehyde; N-Acetyl-D-glucosamine; N-Acetyl-D-mannosamine; N-Acetylneuraminate; R Acetoin; Adenine; Adenosine; Ala L asp L; Ala L glu L; D-Alanine; L-Alanine; D-Alanyl-D-alanine; L alaninylhistidine; L alaninylleucine; L alaninylthreonine; L alaninyltryptophan; D-Allose; N-Acetyl-D-glucosamine(anhydrous)N-Acetylmuramic acid; L-Arabinose; Arbutin; L-Arginine; L-Ascorbate; L-Asparagine; L-Aspartate; Biotin; Benzoate; Calcium; L-Carnosine; Cellobiose; Cys Gly; Choline; Choline sulfate; N,N'-diacetylchitobiose; Citrate; Chloride; CO2; Carbon monoxide; Coenzyme A; Co2+; Creatine cytosol; L-Carnitine; Copper; L-Cysteine; Cytidine; 2,3-dihydroxybenzoate; Deoxyadenosine; DAMP; DCMP; Deoxycytidine; Dextrin; Deoxyguanosine; Diacetyl; Deoxyinosine; Deoxyribose; DTMP; DUMP; Deoxyuridine; 1-deoxy-D-xylulose; Enterochelin; Ethanolamine; Flavin adenine dinucleotide oxidized; Fe2+; Iron (Fe3+); Fe(III)dicitrate; Ferrypyoverdine P putida KT2440 specific; Fe-enterobactin; FMN C17H19N4O9P; Folate; Formate; N-Formimidoyl-L-glutamate; D-Fructose; Fumarate; Sn-Glycero-3-phosphocholine; Sn-Glycero-3-phosphoethanolamine; Glycerophosphoglycerol; Sn-Glycero-3-phospho-1-inositol; Glycerophosphoserine; Beta D-Galactose; D-Galactose; D-Galactarate; D Galactarate; Galactomannan(n=4 repeat units mannose, alpha-1,4 man); Galactomannan(n=6 repeat units mannose, alpha-1,4 man); Galactitol; D-Galacturonate; D-Glucosamine; Glycolaldehyde; D-Glucose; Alpha D-glucose; Glucomannan (n=4 repeat units, glc beta-1,4 man); Glucomannan (n=6 repeat units, glc beta-1,4 man); D-Gluconate; D-Glucuronate; L-Glutamine; L-Glutamate; Beta-1,3/1,4-glucan (Barley, n=4, Glc beta1->3,4 Glc); Beta-1,3/1,4-glucan (Barley, n=6, Glc beta1->3,4 Glc); Gly asn L; Gly asp L; Glycine; Gly glu L; Gly pro L C7H12N2O3; Glycine betaine; Glycerol 2-phosphate; Glycerol 3-phosphate; Glycerol; Glycolate; L glycinylglutamine; L glycinylglutamate; Glycylglycine; L Glycinylmethionine; Glycylphenylalanine; L glycinylserine; Guanosine; Oxidized glutathione; Reduced glutathione; Guanine; Hydrogen; Hydrogen peroxide; H2O.

Boundary reactions, extracellular space, both ways: Hydrogen sulfide; H+; Hydroxylamine; Bicarbonate; Hexanesulfonate; L-Histidine; L histidinylglycine; L histidinylhistidine; Hydroquinone; Hypoxanthine; Isobutanol; Indole 3 acetaldehyde; L-Isoleucine; Indole 3 acetate; Myo-Inositol; Inosine; Iron bound extracellular staphyloferrin A; Iron bound extracellular staphyloferrin B; Potassium; L-Lactate; Lactose; L-Leucine; Leucylleucine; Laminaribiose; L-Lysine; Alpha Methyl D glucoside; L-Malate; Maltose; Maltoheptaose; Maltohexaose; Maltotriose; Maltotetraose; D-Mannose; Mannobiose (beta-1,4); 2(alpha-D-Mannosyl)-D-glycerate; Mannotriose (beta-1,4); Beta Methylglucoside; Melibiose; Methanol; Met L ala L C8H16N2O3S; D-Methionine; L-Methionine; L methionine R oxide; L Methionine S oxide; L-methionine-R-sulfoxide; L-Methionine Sulfoxide; Magnesium; Manganese; D-Mannitol 1-phosphate; D-Mannitol; Molybdate; Methanesulfonate; (2R,4S)-2-methyl-2,3,3,4-tetrahydroxytetrahydrofuran; Nitrogen; Ammonium; NMN; Nitrite; Nitrate; Nitric oxide; O2; Octadecenoate (n-C18:1); Ornithine; Oxalate; Phenylacetaldehyde; Phenylethyl alcohol; Phenethylamine; L-Phenylalanine; Protoheme; Phosphate; (R)-Pantothenate; Propanoyl phosphate; Diphosphate; L-Proline; L-Prolinylglycine; Proline-histidine-glutamine tripeptide; Pseudouridine; Putrescine; Pyridoxine; Pyoverdine P putida specific; Alpha-D-Ribose 5-phosphate; Raffinose; D-Ribose; Riboflavin C17H20N4O6; L-Rhamnose; Sulfur; Salmochelin-S4; Salmochelin-S4-Fe-III; Salicin; D-Sorbitol; Selenate; D-Serine; L-Serine; Serine-glutamine-glycine tripeptide; Selenite; Sulfite; Sulfate; Spermidine; Staphyloferrin A; Staphyloferrin B; Succinate; Sucrose; D-Tagatose; Taurine; Tetrathionate; Tagatose; Thiamin; L-Threonine; L-Threonine O-3-phosphate; Thymine; Thymidine; 2 4 6 Trinitrotoluene; Trehalose; L-Tryptophan; Thiosulfate; L-Tyrosine; Undecaprenyl diphosphate; Undecaprenyl phosphate; UDPglucose; Uracil; Urate; Uridine; L-Valine; Xanthine; Xylotriose; D-Xylose; Xylan (4 backbone units, 1 glcur side chain); Xylobiose; Zinc.